One subsystem of iCB925 (desmondlun/MOST), a genome-scale metabolic model of an organism or community that the file does not name: 9 reactions and 9 genes.

- 12ethd + nad <-> gcald + 3 h + nadh in the cytoplasm. GLYOR, encoded by Cbei_0455.
- gcald + h2o + nad <-> glyclt + 2 h + nadh in the cytoplasm. Glycolaldehyde dehydrogenase (EC 1.2.1.21), encoded by Cbei_4936.
- glyclt + q8 -> glx + q8h2 in the cytoplasm. Glycolate oxidase, encoded by Cbei_0312.
- 2 glx + h -> 2h3oppan + co2 in the cytoplasm. Glyoxalate carboligase (EC 4.1.1.47), encoded by Cbei_0217.
- 2h3oppan + h + nadh -> glyc-R + nad in the cytoplasm. TRSAR (EC 1.1.1.60), encoded by Cbei_1311.
- 2h3oppan + h + nadph -> glyc-R + nadp in the cytoplasm. TRSARy, encoded by Cbei_1311.
- glx + h + nadh -> glyclt + nad in the cytoplasm. Glycolate dehydrogenase (NAD) (EC 1.1.1.26, 1.1.1.29, 1.1.1.79), encoded by Cbei_1946.
- 2pglyc + h2o -> glyclt + pi in the cytoplasm. Phosphoglycolate phosphatase (EC 3.1.3.18), encoded by Cbei_2326 or Cbei_3741.
- tartr-L -> h2o + oaa in the cytoplasm. L(+)-tartrate dehydratase (EC 4.2.1.32), encoded by Cbei_0189.

Genes: Cbei_4936, Cbei_0217, Cbei_1946, Cbei_0312, Cbei_0455, Cbei_2326, Cbei_3741, Cbei_0189, Cbei_1311

Subsystem: Glyoxylate and dicarboxylate metabolism